Base excision repair - Burkholderia cenocepacia HI2424
KEGG pathway bch03410
Organism: Burkholderia cenocepacia HI2424 (Prokaryotes > Bacteria > Betaproteobacteria > Burkholderia)
Projected from a reference pathway through KEGG orthologs, so not all of it need apply to this organism.
Class: Genetic Information Processing > Replication and repair

Base excision repair (BER) is the predominant DNA damage repair pathway for the processing of small base lesions, derived from oxidation and alkylation damages. BER is normally defined as DNA repair initiated by lesion-specific DNA glycosylases and completed by either of the two sub-pathways: short-patch BER where only one nucleotide is replaced and long-patch BER where 2-13 nucleotides are replaced. Each sub-pathway of BER relies on the formation of protein complexes that assemble at the site of the DNA lesion and facilitate repair in a coordinated fashion. This process of complex formation appears to provide an increase in specificity and efficiency to the BER pathway, thereby facilitating the maintenance of genome integrity by preventing the accumulation of highly toxic repair intermediates.

Genes:
Bcen2424_2327: DNA-(apurinic or apyrimidinic site) lyase [K10773; EC 3.2.2.-, 4.2.99.18]
Bcen2424_0529: Uracil-DNA glycosylase [K03648; EC 3.2.2.27]
Bcen2424_2797: A/G-specific DNA-adenine glycosylase [K03575; EC 3.2.2.31]
Bcen2424_2775: DNA-3-methyladenine glycosylase [K03652; EC 3.2.2.21]
Bcen2424_2798: DNA-(apurinic or apyrimidinic site) lyase / Formamidopyrimidine-DNA glycosylase [K10563; EC 3.2.2.23, 4.2.99.18]
Bcen2424_3151: DNA-3-methyladenine glycosylase II [K01247; EC 3.2.2.21]
Bcen2424_2077: DNA-3-methyladenine glycosylase II [K01247; EC 3.2.2.21]
Bcen2424_3450: DNA-3-methyladenine glycosylase II [K13529; EC 3.2.2.21]
Bcen2424_0245: DNA-3-methyladenine glycosylase I [K01246; EC 3.2.2.20]
Bcen2424_2776: G/U mismatch-specific uracil-DNA glycosylase [K03649; EC 3.2.2.28]
Bcen2424_6465: phage SPO1 DNA polymerase-related protein [K21929; EC 3.2.2.27]
Bcen2424_2043: phage SPO1 DNA polymerase-related protein [K21929; EC 3.2.2.27]
Bcen2424_3105: exodeoxyribonuclease III Xth [K01142; EC 3.1.11.2]
Bcen2424_2145: Exodeoxyribonuclease III [K01142; EC 3.1.11.2]
Bcen2424_3872: DNA polymerase I [K02335; EC 2.7.7.7]
Bcen2424_2116: exonuclease RecJ [K07462; EC 3.1.-.-]
Bcen2424_2024: DNA ligase, NAD-dependent [K01972; EC 6.5.1.2]
